One subsystem of bin78.mdl (vicru93/Community-scale-metabolic-modelling-in-AD), a genome-scale metabolic model of an organism or community that the file does not name: 9 reactions and 6 genes.
The model file names no subsystems; reactions are grouped by the subsystem or pathway that their identifiers have in BiGG, VMH, KEGG or MetaCyc, so a group may be only a fragment of its pathway.

1. acyl-[acyl-carrier-protein] synthetase  (n-C16:1), EC 6.2.1.20
   ATP + ACP + hexadecenoate → PPi + AMP + 2 H+ + Hexadecenoyl-ACP  (cytosol)
   Genes: bin78.fa_assembly.RAST.CDS.387 or (bin78.fa_assembly.RAST.CDS.498_mRNA and bin78.fa_assembly.RAST.CDS.498 and bin78.fa_assembly.RAST.CDS.387)
   MetaNetX MNXR135718

2. palmitate-[acyl-carrier-protein] ligase, EC 6.2.1.20
   ATP + Palmitate + ACP → PPi + AMP + 2 H+ + Palmitoyl-ACP  (cytosol)
   Genes: bin78.fa_assembly.RAST.CDS.387 or bin78.fa_assembly.RAST.CDS.387
   MetaNetX MNXR117986, MNXR135717

3. acyl-[acyl-carrier-protein] synthetase  (n-C8:0), EC 6.2.1.20, 6.2.1.47
   ATP + octanoate + ACP → PPi + AMP + H+ + Octanoyl-ACP  (cytosol)
   Genes: bin78.fa_assembly.RAST.CDS.387 or bin78.fa_assembly.RAST.CDS.387
   Rhea 28023; MetaNetX MNXR121825

4. 3-hydroxyacyl-[acyl-carrier-protein] dehydratase (n-C12:1), EC 4.2.1.61
   (R)-3-hydroxy-cis-dodec-5-enoyl-[acyl-carrier protein] ⇌ H2O + trans-3-cis-5-dodecenoyl-[acyl-carrier protein]  (cytosol)
   Genes: bin78.fa_assembly.RAST.CDS.1079 and bin78.fa_assembly.RAST.CDS.1079_mRNA
   MetaNetX MNXR94878

5. laurate-[acyl-carrier-protein] ligase, EC 6.2.1.20
   ATP + ddca + ACP → PPi + AMP + H+ + Dodecanoyl-ACP  (cytosol)
   Genes: bin78.fa_assembly.RAST.CDS.498_mRNA and bin78.fa_assembly.RAST.CDS.498 and bin78.fa_assembly.RAST.CDS.387
   MetaNetX MNXR117984

6. 3-hydroxyacyl-[acyl-carrier-protein] dehydratase (n-C18:0), EC 4.2.1.61
   R-3-Hydroxyoctadecanoyl-acyl-carrierprotein- ⇌ H2O + trans-octadec-2-enoyl-[acyl-carrier protein]  (cytosol)
   Genes: bin78.fa_assembly.RAST.CDS.1079 and bin78.fa_assembly.RAST.CDS.1079_mRNA

7. enoyl-[acyl-carrier-protein] reductase (NADH) (n-C18:0), EC 1.3.1.9
   NADH + H+ + trans-octadec-2-enoyl-[acyl-carrier protein] ⇌ NAD + Octadecanoyl-ACP  (cytosol)
   Genes: bin78.fa_assembly.RAST.CDS.495
   MetaNetX MNXR135785

8. acyl-[acyl-carrier-protein] synthetase  (n-C14:1), EC 6.2.1.20
   ATP + ACP + tetradecenoate → PPi + AMP + 2 H+ + Tetradecenoyl-ACP  (cytosol)
   Genes: bin78.fa_assembly.RAST.CDS.498_mRNA and bin78.fa_assembly.RAST.CDS.498
   MetaNetX MNXR135716

9. 3-hydroxyacyl-[acyl-carrier-protein] dehydratase (n-C14:1), EC 4.2.1.61
   (R)-3-hydroxy-cis-myristol-7-eoyl-[acyl-carrier protein] ⇌ H2O + trans-3-cis-7-myristoleoyl-[acyl-carrier protein]  (cytosol)
   Genes: bin78.fa_assembly.RAST.CDS.1079 and bin78.fa_assembly.RAST.CDS.1079_mRNA
   MetaNetX MNXR94880

Subsystem: Cell Envelope Biosynthesis